Ecoli2011-iJO1366 (ankueken/network_reduction_by_balanced_complexes): Transport, Inner Membrane (part 1 of 2)
Organism: Escherichia coli str. K-12 substr. MG1655
305 reactions and 166 genes.

- 1,2-Diacyl-sn-glycerol (didodecanoyl, n-C12:0) [periplasm] -> 1,2-Diacyl-sn-glycerol (didodecanoyl, n-C12:0) [cytoplasm]. 1,2 diacylglycerol transport via flipping (periplasm to cytoplasm, n-C12:0), no gene assigned.
- 1,2-Diacyl-sn-glycerol (ditetradecanoyl, n-C14:0) [periplasm] -> 1,2-Diacyl-sn-glycerol (ditetradecanoyl, n-C14:0) [cytoplasm]. 1,2 diacylglycerol transport via flipping (periplasm to cytoplasm, n-C14:0), no gene assigned.
- 1,2-Diacyl-sn-glycerol (ditetradec-7-enoyl, n-C14:1) [periplasm] -> 1,2-Diacyl-sn-glycerol (ditetradec-7-enoyl, n-C14:1) [cytoplasm]. 1,2 diacylglycerol transport via flipping (periplasm to cytoplasm, n-C14:1), no gene assigned.
- 1,2-Diacyl-sn-glycerol (dihexadecanoyl, n-C16:0) [periplasm] -> 1,2-Diacyl-sn-glycerol (dihexadecanoyl, n-C16:0) [cytoplasm]. 1,2 diacylglycerol transport via flipping (periplasm to cytoplasm, n-C16:0), no gene assigned.
- 1,2-Diacyl-sn-glycerol (dihexadec-9-enoyl, n-C16:1) [periplasm] -> 1,2-Diacyl-sn-glycerol (dihexadec-9-enoyl, n-C16:1) [cytoplasm]. 1,2 diacylglycerol transport via flipping (periplasm to cytoplasm, n-C16:1), no gene assigned.
- 1,2-Diacyl-sn-glycerol (dioctadecanoyl, n-C18:0) [periplasm] -> 1,2-Diacyl-sn-glycerol (dioctadecanoyl, n-C18:0) [cytoplasm]. 1,2 diacylglycerol transport via flipping (periplasm to cytoplasm, n-C18:0), no gene assigned.
- 1,2-Diacyl-sn-glycerol (dioctadec-11-enoyl, n-C18:1) [periplasm] -> 1,2-Diacyl-sn-glycerol (dioctadec-11-enoyl, n-C18:1) [cytoplasm]. 1,2 diacylglycerol transport via flipping (periplasm to cytoplasm, n-C18:1), no gene assigned.
- 2-dodecanoyl-sn-glycerol 3-phosphate [periplasm] -> 2-dodecanoyl-sn-glycerol 3-phosphate [cytoplasm]. 2-Acyl-sn-glycero-3-phosphatidate (n-C12:0) transporter via facilitated diffusion (periplasm), encoded by lplT.
- 2-tetradecanoyl-sn-glycerol 3-phosphate [periplasm] -> 2-tetradecanoyl-sn-glycerol 3-phosphate [cytoplasm]. 2-Acyl-sn-glycero-3-phosphatidate (n-C14:0) transporter via facilitated diffusion (periplasm), encoded by lplT.
- 2-tetradec-7-enoyl-sn-glycerol 3-phosphate [periplasm] -> 2-tetradec-7-enoyl-sn-glycerol 3-phosphate [cytoplasm]. 2-Acyl-sn-glycero-3-phosphatidate (n-C14:1) transporter via facilitated diffusion (periplasm), encoded by lplT.
- 2-hexadecanoyl-sn-glycerol 3-phosphate [periplasm] -> 2-hexadecanoyl-sn-glycerol 3-phosphate [cytoplasm]. 2-Acyl-sn-glycero-3-phosphatidate (n-C16:0) transporter via facilitated diffusion (periplasm), encoded by lplT.
- 2-hexadec-9-enoyl-sn-glycerol 3-phosphate [periplasm] -> 2-hexadec-9-enoyl-sn-glycerol 3-phosphate [cytoplasm]. 2-Acyl-sn-glycero-3-phosphatidate (n-C16:1) transporter via facilitated diffusion (periplasm), encoded by lplT.
- 2-octadecanoyl-sn-glycerol 3-phosphate [periplasm] -> 2-octadecanoyl-sn-glycerol 3-phosphate [cytoplasm]. 2-Acyl-sn-glycero-3-phosphatidate (n-C18:0) transporter via facilitated diffusion (periplasm), encoded by lplT.
- 2-octadec-11-enoyl-sn-glycerol 3-phosphate [periplasm] -> 2-octadec-11-enoyl-sn-glycerol 3-phosphate [cytoplasm]. 2-Acyl-sn-glycero-3-phosphatidate (n-C18:1) transporter via facilitated diffusion (periplasm), encoded by lplT.
- 2-Acyl-sn-glycero-3-phosphoethanolamine (n-C12:0) [periplasm] -> 2-Acyl-sn-glycero-3-phosphoethanolamine (n-C12:0) [cytoplasm]. 2-Acyl-sn-glycero-3-phosphoethanolamine (n-C12:0) transporter via facilitated diffusion (periplasm), encoded by lplT.
- 2-Acyl-sn-glycero-3-phosphoethanolamine (n-C14:0) [periplasm] -> 2-Acyl-sn-glycero-3-phosphoethanolamine (n-C14:0) [cytoplasm]. 2-Acyl-sn-glycero-3-phosphoethanolamine (n-C14:0) transporter via facilitated diffusion (periplasm), encoded by lplT.
- 2-Acyl-sn-glycero-3-phosphoethanolamine (n-C14:1) [periplasm] -> 2-Acyl-sn-glycero-3-phosphoethanolamine (n-C14:1) [cytoplasm]. 2-Acyl-sn-glycero-3-phosphoethanolamine (n-C14:1) transporter via facilitated diffusion (periplasm), encoded by lplT.
- 2-Acyl-sn-glycero-3-phosphoethanolamine (n-C16:0) [periplasm] -> 2-Acyl-sn-glycero-3-phosphoethanolamine (n-C16:0) [cytoplasm]. 2-Acyl-sn-glycero-3-phosphoethanolamine (n-C16:0) transporter via facilitated diffusion (periplasm), encoded by lplT.
- 2-Acyl-sn-glycero-3-phosphoethanolamine (n-C16:1) [periplasm] -> 2-Acyl-sn-glycero-3-phosphoethanolamine (n-C16:1) [cytoplasm]. 2-Acyl-sn-glycero-3-phosphoethanolamine (n-C16:1) transporter via facilitated diffusion (periplasm), encoded by lplT.
- 2-Acyl-sn-glycero-3-phosphoethanolamine (n-C18:0) [periplasm] -> 2-Acyl-sn-glycero-3-phosphoethanolamine (n-C18:0) [cytoplasm]. 2-Acyl-sn-glycero-3-phosphoethanolamine (n-C18:0) transporter via facilitated diffusion (periplasm), encoded by lplT.
- 2-Acyl-sn-glycero-3-phosphoethanolamine (n-C18:1) [periplasm] -> 2-Acyl-sn-glycero-3-phosphoethanolamine (n-C18:1) [cytoplasm]. 2-Acyl-sn-glycero-3-phosphoethanolamine (n-C18:1) transporter via facilitated diffusion (periplasm), encoded by lplT.
- 2-Acyl-sn-glycero-3-phosphoglycerol (n-C12:0) [periplasm] -> 2-Acyl-sn-glycero-3-phosphoglycerol (n-C12:0) [cytoplasm]. 2-Acyl-sn-glycero-3-phosphoglycerol (n-C12:0) transporter via facilitated diffusion (periplasm), encoded by lplT.
- 2-Acyl-sn-glycero-3-phosphoglycerol (n-C14:0) [periplasm] -> 2-Acyl-sn-glycero-3-phosphoglycerol (n-C14:0) [cytoplasm]. 2-Acyl-sn-glycero-3-phosphoglycerol (n-C14:0) transporter via facilitated diffusion (periplasm), encoded by lplT.
- 2-Acyl-sn-glycero-3-phosphoglycerol (n-C14:1) [periplasm] -> 2-Acyl-sn-glycero-3-phosphoglycerol (n-C14:1) [cytoplasm]. 2-Acyl-sn-glycero-3-phosphoglycerol (n-C14:1) transporter via facilitated diffusion (periplasm), encoded by lplT.
- 2-Acyl-sn-glycero-3-phosphoglycerol (n-C16:0) [periplasm] -> 2-Acyl-sn-glycero-3-phosphoglycerol (n-C16:0) [cytoplasm]. 2-Acyl-sn-glycero-3-phosphoglycerol (n-C16:0) transporter via facilitated diffusion (periplasm), encoded by lplT.
- 2-Acyl-sn-glycero-3-phosphoglycerol (n-C16:1) [periplasm] -> 2-Acyl-sn-glycero-3-phosphoglycerol (n-C16:1) [cytoplasm]. 2-Acyl-sn-glycero-3-phosphoglycerol (n-C16:1) transporter via facilitated diffusion (periplasm), encoded by lplT.
- 2-Acyl-sn-glycero-3-phosphoglycerol (n-C18:0) [periplasm] -> 2-Acyl-sn-glycero-3-phosphoglycerol (n-C18:0) [cytoplasm]. 2-Acyl-sn-glycero-3-phosphoglycerol (n-C18:0) transporter via facilitated diffusion (periplasm), encoded by lplT.
- 2-Acyl-sn-glycero-3-phosphoglycerol (n-C18:1) [periplasm] -> 2-Acyl-sn-glycero-3-phosphoglycerol (n-C18:1) [cytoplasm]. 2-Acyl-sn-glycero-3-phosphoglycerol (n-C18:1) transporter via facilitated diffusion (periplasm), encoded by lplT.
- 3-Hydroxypropanoate [cytoplasm] + H+ [cytoplasm] -> 3-Hydroxypropanoate [periplasm] + H+ [periplasm]. 3-hydroxypropionate transport via proton symport (periplasm), no gene assigned.
- 5-Methylthio-D-ribose [cytoplasm] + H+ [cytoplasm] -> 5-Methylthio-D-ribose [periplasm] + H+ [periplasm]. 5-Methylthio-D-ribose transport via proton symport (periplasm), no gene assigned.
- O-Acetyl-L-serine [cytoplasm] -> O-Acetyl-L-serine [periplasm]. O-Acetyl-L-serine export via facilitated transport, encoded by eamB or eamA.
- ATP [cytoplasm] + H2O [cytoplasm] + D-Alanyl-D-alanine [periplasm] -> ADP [cytoplasm] + D-Alanyl-D-alanine [cytoplasm] + H+ [cytoplasm] + Phosphate [cytoplasm]. D-alanyl-D-alanine (DalaDala) transport via ABC system (periplasm), encoded by (ddpA and ddpB and ddpC and ddpD and ddpF) or (dppA and dppB and dppC and dppD and dppF).
- ATP [cytoplasm] + H2O [cytoplasm] + Aerobactin [periplasm] -> ADP [cytoplasm] + Aerobactin [cytoplasm] + H+ [cytoplasm] + Phosphate [cytoplasm]. aerobactin transport via ABC system (periplasm), encoded by fhuB and fhuC and fhuD.
- ATP [cytoplasm] + H2O [cytoplasm] + Cob(I)alamin [periplasm] -> ADP [cytoplasm] + Cob(I)alamin [cytoplasm] + H+ [cytoplasm] + Phosphate [cytoplasm]. Cob(1)alamin transport via ABC system (periplasm) (EC 3.6.3.33), encoded by btuC and btuD and btuF.
- ATP [cytoplasm] + H2O [cytoplasm] + Cys-Gly [periplasm] -> ADP [cytoplasm] + Cys-Gly [cytoplasm] + H+ [cytoplasm] + Phosphate [cytoplasm]. L-Cysteinylglycine (Cys-Gly) transport via ABC system (periplasm), encoded by dppA and dppB and dppC and dppD and dppF.
- CO2 [periplasm] -> CO2 [cytoplasm]. CO2 transporter via diffusion (periplasm), spontaneous (no gene).
- ATP [cytoplasm] + H2O [cytoplasm] + coprogen [periplasm] -> ADP [cytoplasm] + coprogen [cytoplasm] + H+ [cytoplasm] + Phosphate [cytoplasm]. coprogen transport via ABC system (periplasm), encoded by fhuB and fhuC and fhuD.
- D-Alanine [periplasm] + H+ [periplasm] -> D-Alanine [cytoplasm] + H+ [cytoplasm]. D-alanine transport in via proton symport (periplasm), encoded by cycA.
- Ethanolamine [periplasm] + H+ [periplasm] -> Ethanolamine [cytoplasm] + H+ [cytoplasm]. ethanolamine transport in via proton symport, no gene assigned.
- Enterochelin [cytoplasm] + H+ [periplasm] -> H+ [cytoplasm] + Enterochelin [periplasm]. enterochelin transport (secretion), encoded by entS.
- ATP [cytoplasm] + H2O [cytoplasm] + sn-Glycero-3-phosphoethanolamine [periplasm] -> ADP [cytoplasm] + sn-Glycero-3-phosphoethanolamine [cytoplasm] + H+ [cytoplasm] + Phosphate [cytoplasm]. sn-glycerol-3-phosphoethanolamine transport via ABC system (periplasm), encoded by ugpA and ugpB and ugpC and ugpE.
- ATP [cytoplasm] + H2O [cytoplasm] + Glycerophosphoglycerol [periplasm] -> ADP [cytoplasm] + Glycerophosphoglycerol [cytoplasm] + H+ [cytoplasm] + Phosphate [cytoplasm]. sn-glycerol-3-phosphoglycerol transport via ABC system (periplasm), encoded by ugpA and ugpB and ugpC and ugpE.
- ATP [cytoplasm] + H2O [cytoplasm] + D-Glucose [periplasm] -> ADP [cytoplasm] + D-Glucose [cytoplasm] + H+ [cytoplasm] + Phosphate [cytoplasm]. D-glucose transport via ABC system (periplasm) (EC 3.6.3.17), encoded by mglA and mglB and mglC.
- Phosphoenolpyruvate [cytoplasm] + D-Glucose [periplasm] -> D-Glucose 6-phosphate [cytoplasm] + Pyruvate [cytoplasm]. D-glucose transport via PEP:Pyr PTS (periplasm), encoded by (crr and malX and ptsH and ptsI) or (crr and ptsG and ptsH and ptsI) or (manX and manY and manZ and ptsH and ptsI).
- H+ [cytoplasm] + Pyruvate [cytoplasm] -> H+ [periplasm] + Pyruvate [periplasm]. pyruvate reversible transport via proton symport (periplasm), no gene assigned.
- H+ [periplasm] + Pyruvate [periplasm] -> H+ [cytoplasm] + Pyruvate [cytoplasm]. pyruvate reversible transport via proton symport (periplasm), no gene assigned.
- D-Glucose [periplasm] + H+ [periplasm] -> D-Glucose [cytoplasm] + H+ [cytoplasm]. D-glucose transport in via proton symport (periplasm), encoded by galP.
- ATP [cytoplasm] + H2O [cytoplasm] + Glycerol 3-phosphate [periplasm] -> ADP [cytoplasm] + Glycerol 3-phosphate [cytoplasm] + H+ [cytoplasm] + Phosphate [cytoplasm]. sn-Glycerol 3-phosphate transport via ABC system (periplasm) (EC 3.6.3.20), encoded by ugpA and ugpB and ugpC and ugpE.
- Phosphate [cytoplasm] + Glycerol 3-phosphate [periplasm] -> Glycerol 3-phosphate [cytoplasm] + Phosphate [periplasm]. Glycerol-3-phosphate : phosphate antiporter (periplasm), encoded by glpT.
- H2O [periplasm] -> H2O [cytoplasm]. H2O transport via diffusion (periplasm), encoded by aqpZ (can also be spontaneous).
- Hydrogen sulfide [cytoplasm] -> Hydrogen sulfide [periplasm]. h2s transport (periplasm), spontaneous (no gene).
- L-Homoserine [cytoplasm] + H+ [periplasm] -> H+ [cytoplasm] + L-Homoserine [periplasm]. L-homoserineserine efflux via proton symport, encoded by rhtA or rhtB.
- ATP [cytoplasm] + H2O [cytoplasm] + KDO(2)-lipid IV(A) [cytoplasm] -> ADP [cytoplasm] + H+ [cytoplasm] + Phosphate [cytoplasm] + KDO(2)-lipid IV(A) [periplasm]. KDO(2)-lipid IV A transport via ABC system (periplasm), encoded by msbA.
- H+ [periplasm] + Mn2+ [periplasm] -> H+ [cytoplasm] + Mn2+ [cytoplasm]. manganese (Mn+2) transport in via proton symport (periplasm), encoded by mntH.
- ATP [cytoplasm] + H2O [cytoplasm] + 1,2-didodecanoyl-sn-glycerol 3-phosphate [cytoplasm] -> ADP [cytoplasm] + H+ [cytoplasm] + Phosphate [cytoplasm] + 1,2-didodecanoyl-sn-glycerol 3-phosphate [periplasm]. phosphatidate transport via ABC system (n-C12:0, periplasm), encoded by msbA.
- ATP [cytoplasm] + H2O [cytoplasm] + 1,2-ditetradecanoyl-sn-glycerol 3-phosphate [cytoplasm] -> ADP [cytoplasm] + H+ [cytoplasm] + Phosphate [cytoplasm] + 1,2-ditetradecanoyl-sn-glycerol 3-phosphate [periplasm]. phosphatidate transport via ABC system (n-C14:0, periplasm), encoded by msbA.
- ATP [cytoplasm] + H2O [cytoplasm] + 1,2-ditetradec-7-enoyl-sn-glycerol 3-phosphate [cytoplasm] -> ADP [cytoplasm] + H+ [cytoplasm] + Phosphate [cytoplasm] + 1,2-ditetradec-7-enoyl-sn-glycerol 3-phosphate [periplasm]. phosphatidate transport via ABC system (n-C14:1, periplasm), encoded by msbA.
- ATP [cytoplasm] + H2O [cytoplasm] + 1,2-dihexadecanoyl-sn-glycerol 3-phosphate [cytoplasm] -> ADP [cytoplasm] + H+ [cytoplasm] + Phosphate [cytoplasm] + 1,2-dihexadecanoyl-sn-glycerol 3-phosphate [periplasm]. phosphatidate transport via ABC system (n-C16:0, periplasm), encoded by msbA.
- ATP [cytoplasm] + H2O [cytoplasm] + 1,2-dihexadec-9-enoyl-sn-glycerol 3-phosphate [cytoplasm] -> ADP [cytoplasm] + H+ [cytoplasm] + Phosphate [cytoplasm] + 1,2-dihexadec-9-enoyl-sn-glycerol 3-phosphate [periplasm]. phosphatidate transport via ABC system (n-C16:1, periplasm), encoded by msbA.
- ATP [cytoplasm] + H2O [cytoplasm] + 1,2-dioctadecanoyl-sn-glycerol 3-phosphate [cytoplasm] -> ADP [cytoplasm] + H+ [cytoplasm] + Phosphate [cytoplasm] + 1,2-dioctadecanoyl-sn-glycerol 3-phosphate [periplasm]. phosphatidate transport via ABC system (n-C18:0, periplasm), encoded by msbA.
- ATP [cytoplasm] + H2O [cytoplasm] + 1,2-dioctadec-11-enoyl-sn-glycerol 3-phosphate [cytoplasm] -> ADP [cytoplasm] + H+ [cytoplasm] + Phosphate [cytoplasm] + 1,2-dioctadec-11-enoyl-sn-glycerol 3-phosphate [periplasm]. phosphatidate transport via ABC system (n-C18:1, periplasm), encoded by msbA.
- ATP [cytoplasm] + H2O [cytoplasm] + phosphatidylethanolamine (didodecanoyl, n-C12:0) [cytoplasm] -> ADP [cytoplasm] + H+ [cytoplasm] + Phosphate [cytoplasm] + phosphatidylethanolamine (didodecanoyl, n-C12:0) [periplasm]. phosphatidylethanolamine transport via ABC system (n-C12:0, periplasm), encoded by msbA.
- ATP [cytoplasm] + H2O [cytoplasm] + phosphatidylethanolamine (ditetradecanoyl, n-C14:0) [cytoplasm] -> ADP [cytoplasm] + H+ [cytoplasm] + Phosphate [cytoplasm] + phosphatidylethanolamine (ditetradecanoyl, n-C14:0) [periplasm]. phosphatidylethanolamine transport via ABC system (n-C14:0, periplasm), encoded by msbA.
- ATP [cytoplasm] + H2O [cytoplasm] + phosphatidylethanolamine (ditetradec-7-enoyl, n-C14:1) [cytoplasm] -> ADP [cytoplasm] + H+ [cytoplasm] + Phosphate [cytoplasm] + phosphatidylethanolamine (ditetradec-7-enoyl, n-C14:1) [periplasm]. phosphatidylethanolamine transport via ABC system (n-C14:1, periplasm), encoded by msbA.
- ATP [cytoplasm] + H2O [cytoplasm] + phosphatidylethanolamine (dihexadecanoyl, n-C16:0) [cytoplasm] -> ADP [cytoplasm] + H+ [cytoplasm] + Phosphate [cytoplasm] + phosphatidylethanolamine (dihexadecanoyl, n-C16:0) [periplasm]. phosphatidylethanolamine transport via ABC system (n-C16:0, periplasm), encoded by msbA.
- ATP [cytoplasm] + H2O [cytoplasm] + phosphatidylethanolamine (dihexadec-9enoyl, n-C16:1) [cytoplasm] -> ADP [cytoplasm] + H+ [cytoplasm] + Phosphate [cytoplasm] + phosphatidylethanolamine (dihexadec-9enoyl, n-C16:1) [periplasm]. phosphatidylethanolamine transport via ABC system (n-C16:1, periplasm), encoded by msbA.
- ATP [cytoplasm] + H2O [cytoplasm] + phosphatidylethanolamine (dioctadecanoyl, n-C18:0) [cytoplasm] -> ADP [cytoplasm] + H+ [cytoplasm] + Phosphate [cytoplasm] + phosphatidylethanolamine (dioctadecanoyl, n-C18:0) [periplasm]. phosphatidylethanolamine transport via ABC system (n-C18:0, periplasm), encoded by msbA.
- ATP [cytoplasm] + H2O [cytoplasm] + phosphatidylethanolamine (dioctadec-11-enoyl, n-C18:1) [cytoplasm] -> ADP [cytoplasm] + H+ [cytoplasm] + Phosphate [cytoplasm] + phosphatidylethanolamine (dioctadec-11-enoyl, n-C18:1) [periplasm]. phosphatidylethanolamine transport via ABC system (n-C18:1, periplasm), encoded by msbA.
- ATP [cytoplasm] + H2O [cytoplasm] + Phosphatidylglycerol (didodecanoyl, n-C12:0) [cytoplasm] -> ADP [cytoplasm] + H+ [cytoplasm] + Phosphate [cytoplasm] + Phosphatidylglycerol (didodecanoyl, n-C12:0) [periplasm]. phosphatidylglycerol transport via ABC system (n-C12:0, periplasm), encoded by msbA.
- ATP [cytoplasm] + H2O [cytoplasm] + Phosphatidylglycerol (ditetradecanoyl, n-C14:0) [cytoplasm] -> ADP [cytoplasm] + H+ [cytoplasm] + Phosphate [cytoplasm] + Phosphatidylglycerol (ditetradecanoyl, n-C14:0) [periplasm]. phosphatidylglycerol transport via ABC system (n-C14:0, periplasm), encoded by msbA.
- ATP [cytoplasm] + H2O [cytoplasm] + Phosphatidylglycerol (ditetradec-7-enoyl, n-C14:1) [cytoplasm] -> ADP [cytoplasm] + H+ [cytoplasm] + Phosphate [cytoplasm] + Phosphatidylglycerol (ditetradec-7-enoyl, n-C14:1) [periplasm]. phosphatidylglycerol transport via ABC system (n-C14:1, periplasm), encoded by msbA.
- ATP [cytoplasm] + H2O [cytoplasm] + Phosphatidylglycerol (dihexadecanoyl, n-C16:0) [cytoplasm] -> ADP [cytoplasm] + H+ [cytoplasm] + Phosphate [cytoplasm] + Phosphatidylglycerol (dihexadecanoyl, n-C16:0) [periplasm]. phosphatidylglycerol transport via ABC system (n-C16:0, periplasm), encoded by msbA.
- ATP [cytoplasm] + H2O [cytoplasm] + Phosphatidylglycerol (dihexadec-9-enoyl, n-C16:1) [cytoplasm] -> ADP [cytoplasm] + H+ [cytoplasm] + Phosphate [cytoplasm] + Phosphatidylglycerol (dihexadec-9-enoyl, n-C16:1) [periplasm]. phosphatidylglycerol transport via ABC system (n-C16:1, periplasm), encoded by msbA.
- ATP [cytoplasm] + H2O [cytoplasm] + Phosphatidylglycerol (dioctadecanoyl, n-C18:0) [cytoplasm] -> ADP [cytoplasm] + H+ [cytoplasm] + Phosphate [cytoplasm] + Phosphatidylglycerol (dioctadecanoyl, n-C18:0) [periplasm]. phosphatidylglycerol transport via ABC system (n-C18:0, periplasm), encoded by msbA.
- ATP [cytoplasm] + H2O [cytoplasm] + Phosphatidylglycerol (dioctadec-11-enoyl, n-C18:1) [cytoplasm] -> ADP [cytoplasm] + H+ [cytoplasm] + Phosphate [cytoplasm] + Phosphatidylglycerol (dioctadec-11-enoyl, n-C18:1) [periplasm]. phosphatidylglycerol transport via ABC system (n-C18:1, periplasm), encoded by msbA.
- ATP [cytoplasm] + H2O [cytoplasm] + Phosphatidylglycerophosphate (didodecanoyl, n-C12:0) [cytoplasm] -> ADP [cytoplasm] + H+ [cytoplasm] + Phosphate [cytoplasm] + Phosphatidylglycerophosphate (didodecanoyl, n-C12:0) [periplasm]. phosphatidylglycerophosphate transport via ABC system (n-C12:0, periplasm), encoded by msbA.
- ATP [cytoplasm] + H2O [cytoplasm] + Phosphatidylglycerophosphate (ditetradecanoyl, n-C14:0) [cytoplasm] -> ADP [cytoplasm] + H+ [cytoplasm] + Phosphate [cytoplasm] + Phosphatidylglycerophosphate (ditetradecanoyl, n-C14:0) [periplasm]. phosphatidylglycerophosphate transport via ABC system (n-C14:0, periplasm), encoded by msbA.
- ATP [cytoplasm] + H2O [cytoplasm] + Phosphatidylglycerophosphate (ditetradec-7-enoyl, n-C14:1) [cytoplasm] -> ADP [cytoplasm] + H+ [cytoplasm] + Phosphate [cytoplasm] + Phosphatidylglycerophosphate (ditetradec-7-enoyl, n-C14:1) [periplasm]. phosphatidylglycerophosphate transport via ABC system (n-C14:1, periplasm), encoded by msbA.
- ATP [cytoplasm] + H2O [cytoplasm] + Phosphatidylglycerophosphate (dihexadecanoyl, n-C16:0) [cytoplasm] -> ADP [cytoplasm] + H+ [cytoplasm] + Phosphate [cytoplasm] + Phosphatidylglycerophosphate (dihexadecanoyl, n-C16:0) [periplasm]. phosphatidylglycerophosphate transport via ABC system (n-C16:0, periplasm), encoded by msbA.
- ATP [cytoplasm] + H2O [cytoplasm] + Phosphatidylglycerophosphate (dihexadec-9-enoyl, n-C16:1) [cytoplasm] -> ADP [cytoplasm] + H+ [cytoplasm] + Phosphate [cytoplasm] + Phosphatidylglycerophosphate (dihexadec-9-enoyl, n-C16:1) [periplasm]. phosphatidylglycerophosphate transport via ABC system (n-C16:1, periplasm), encoded by msbA.
- ATP [cytoplasm] + H2O [cytoplasm] + Phosphatidylglycerophosphate (dioctadecanoyl, n-C18:0) [cytoplasm] -> ADP [cytoplasm] + H+ [cytoplasm] + Phosphate [cytoplasm] + Phosphatidylglycerophosphate (dioctadecanoyl, n-C18:0) [periplasm]. phosphatidylglycerophosphate transport via ABC system (n-C18:0, periplasm), encoded by msbA.
- ATP [cytoplasm] + H2O [cytoplasm] + Phosphatidylglycerophosphate (dioctadec-11-enoyl, n-C18:1) [cytoplasm] -> ADP [cytoplasm] + H+ [cytoplasm] + Phosphate [cytoplasm] + Phosphatidylglycerophosphate (dioctadec-11-enoyl, n-C18:1) [periplasm]. phosphatidylglycerophosphate transport via ABC system (n-C18:1, periplasm), encoded by msbA.
- ATP [cytoplasm] + H2O [cytoplasm] + Protoheme [cytoplasm] -> ADP [cytoplasm] + H+ [cytoplasm] + Phosphate [cytoplasm] + Protoheme [periplasm]. protoheme transport via ABC system (periplasm) (EC 3.6.3.41), encoded by ccmA and ccmB and ccmC and ccmD and ccmE.
- Thymine [cytoplasm] + H+ [periplasm] -> H+ [cytoplasm] + Thymine [periplasm]. thymine transport out via proton antiport (periplasm), no gene assigned.
- CO2 [cytoplasm] -> CO2 [periplasm]. CO2 transporter via diffusion (periplasm), spontaneous (no gene).
- H2O [cytoplasm] -> H2O [periplasm]. H2O transport via diffusion (periplasm), encoded by aqpZ (can also be spontaneous).
- (R)-Propane-1,2-diol [periplasm] -> (R)-Propane-1,2-diol [cytoplasm]. (R)-Propane-1,2-diol facilitated transport (periplasm), no gene assigned.
- (R)-Propane-1,2-diol [cytoplasm] -> (R)-Propane-1,2-diol [periplasm]. (R)-Propane-1,2-diol facilitated transport (periplasm), no gene assigned.
- (S)-Propane-1,2-diol [periplasm] -> (S)-Propane-1,2-diol [cytoplasm]. (S)-Propane-1,2-diol facilitated transport (periplasm), no gene assigned.
- (S)-Propane-1,2-diol [cytoplasm] -> (S)-Propane-1,2-diol [periplasm]. (S)-Propane-1,2-diol facilitated transport (periplasm), no gene assigned.
- 5-Dehydro-D-gluconate [periplasm] + H+ [periplasm] -> 5-Dehydro-D-gluconate [cytoplasm] + H+ [cytoplasm]. 5-Dehydro-D-gluconate transport via proton symport, reversible (periplasm), encoded by idnT.
- 5-Dehydro-D-gluconate [cytoplasm] + H+ [cytoplasm] -> 5-Dehydro-D-gluconate [periplasm] + H+ [periplasm]. 5-Dehydro-D-gluconate transport via proton symport, reversible (periplasm), encoded by idnT.
- 4-Aminobutanoate [periplasm] + H+ [periplasm] -> 4-Aminobutanoate [cytoplasm] + H+ [cytoplasm]. 4-aminobutyrate transport in via proton symport (periplasm), encoded by gabP.
- 4-Aminobutanoate [cytoplasm] + L-Glutamate [periplasm] -> L-Glutamate [cytoplasm] + 4-Aminobutanoate [periplasm]. 4-aminobutyrate/glutamate antiport (periplasm), encoded by gadC.
- L-Glutamate [cytoplasm] + 4-Aminobutanoate [periplasm] -> 4-Aminobutanoate [cytoplasm] + L-Glutamate [periplasm]. 4-aminobutyrate/glutamate antiport (periplasm), encoded by gadC.
- ATP [cytoplasm] + H2O [cytoplasm] + L-Glutamate [periplasm] -> ADP [cytoplasm] + L-Glutamate [cytoplasm] + H+ [cytoplasm] + Phosphate [cytoplasm]. L-glutamate transport via ABC system (periplasm) (EC 3.6.3.21), encoded by gltI and gltJ and gltK and gltL.
- L-Glutamate [cytoplasm] + H+ [cytoplasm] -> L-Glutamate [periplasm] + H+ [periplasm]. L-glutamate transport via proton symport, reversible (periplasm), encoded by gltP.
- L-Glutamate [periplasm] + H+ [periplasm] -> L-Glutamate [cytoplasm] + H+ [cytoplasm]. L-glutamate transport via proton symport, reversible (periplasm), encoded by gltP.
- L-Glutamate [periplasm] + Sodium [periplasm] -> L-Glutamate [cytoplasm] + Sodium [cytoplasm]. Na+/glutamate symport (periplasm), encoded by gltS.
- Acetoacetate [periplasm] + H+ [periplasm] -> Acetoacetate [cytoplasm] + H+ [cytoplasm]. acetoacetate transport via proton symport  (periplasm), encoded by atoE.
- Acetoacetate [cytoplasm] + H+ [cytoplasm] -> Acetoacetate [periplasm] + H+ [periplasm]. acetoacetate transport via proton symport  (periplasm), encoded by atoE.
- Acetaldehyde [periplasm] -> Acetaldehyde [cytoplasm]. acetaldehyde reversible transport (periplasm), spontaneous (no gene).
- Acetaldehyde [cytoplasm] -> Acetaldehyde [periplasm]. acetaldehyde reversible transport (periplasm), spontaneous (no gene).
- Acetate [periplasm] + H+ [periplasm] -> Acetate [cytoplasm] + H+ [cytoplasm]. acetate reversible transport via proton symport (periplasm), no gene assigned.
- Acetate [cytoplasm] + H+ [cytoplasm] -> Acetate [periplasm] + H+ [periplasm]. acetate reversible transport via proton symport (periplasm), no gene assigned.
- Acetate [periplasm] + Sodium [periplasm] -> Acetate [cytoplasm] + Sodium [cytoplasm]. Na+/Acetate symport (periplasm), encoded by actP.
- Adenine [periplasm] + H+ [periplasm] -> Adenine [cytoplasm] + H+ [cytoplasm]. adenine transport via proton symport (reversible) (periplasm), encoded by xanP or adeP.
- Adenine [cytoplasm] + H+ [cytoplasm] -> Adenine [periplasm] + H+ [periplasm]. adenine transport via proton symport (reversible) (periplasm), encoded by xanP or adeP.
- Adenosine [periplasm] + H+ [periplasm] -> Adenosine [cytoplasm] + H+ [cytoplasm]. adenosine transport in via proton symport (periplasm), encoded by nupG or nupC.
- Adenosine [cytoplasm] + H+ [cytoplasm] -> Adenosine [periplasm] + H+ [periplasm]. adenosine transport in via proton symport, reversible (periplasm), encoded by xapB.
- Adenosine [periplasm] + H+ [periplasm] -> Adenosine [cytoplasm] + H+ [cytoplasm]. adenosine transport in via proton symport, reversible (periplasm), encoded by xapB.
- 2-Oxoglutarate [periplasm] + H+ [periplasm] -> 2-Oxoglutarate [cytoplasm] + H+ [cytoplasm]. 2-oxoglutarate reversible transport via symport (periplasm), encoded by kgtP.
- 2-Oxoglutarate [cytoplasm] + H+ [cytoplasm] -> 2-Oxoglutarate [periplasm] + H+ [periplasm]. 2-oxoglutarate reversible transport via symport (periplasm), encoded by kgtP.
- ATP [cytoplasm] + H2O [cytoplasm] + L-Alanine [periplasm] -> ADP [cytoplasm] + L-Alanine [cytoplasm] + H+ [cytoplasm] + Phosphate [cytoplasm]. L-alanine transport via ABC system (periplasm), encoded by livF and livG and livH and livJ and livM.
- L-Alanine [cytoplasm] + H+ [cytoplasm] -> L-Alanine [periplasm] + H+ [periplasm]. L-alanine reversible transport via proton symport (periplasm), no gene assigned.
- L-Alanine [periplasm] + H+ [periplasm] -> L-Alanine [cytoplasm] + H+ [cytoplasm]. L-alanine transport in via proton symport (periplasm), encoded by cycA.
- L-Alanine [periplasm] + H+ [periplasm] -> L-Alanine [cytoplasm] + H+ [cytoplasm]. L-alanine reversible transport via proton symport (periplasm), no gene assigned.
- L-Alanine [periplasm] + Sodium [periplasm] -> L-Alanine [cytoplasm] + Sodium [cytoplasm]. L-alanine transport in via sodium symport (periplasm), encoded by yaaJ.
- Allantoin [periplasm] + H+ [periplasm] -> Allantoin [cytoplasm] + H+ [cytoplasm]. allantoin transport in via proton symport (periplasm), encoded by allW.
- Allantoin [cytoplasm] + H+ [cytoplasm] -> Allantoin [periplasm] + H+ [periplasm]. allantoin transport in via proton symport (periplasm), encoded by allW.
- ATP [cytoplasm] + H2O [cytoplasm] + L-Arabinose [periplasm] -> ADP [cytoplasm] + L-Arabinose [cytoplasm] + H+ [cytoplasm] + Phosphate [cytoplasm]. L-arabinose transport via ABC system (periplasm) (EC 3.6.3.17), encoded by araF and araG and araH.
- L-Arabinose [cytoplasm] + H+ [periplasm] -> H+ [cytoplasm] + L-Arabinose [periplasm]. L-arabinose transport via proton antiport (periplasm), encoded by ydeA.
- L-Arabinose [periplasm] + H+ [periplasm] -> L-Arabinose [cytoplasm] + H+ [cytoplasm]. L-arabinose transport via proton symport (periplasm), encoded by araE.
- L-Arabinose [cytoplasm] + H+ [cytoplasm] -> L-Arabinose [periplasm] + H+ [periplasm]. L-arabinose transport via proton symport (periplasm), encoded by araE.
- Agmatine [cytoplasm] + L-Arginine [periplasm] -> L-Arginine [cytoplasm] + Agmatine [periplasm]. Arginine/agmatine antiport (periplasm), encoded by adiC.
- L-Arginine [cytoplasm] + Agmatine [periplasm] -> Agmatine [cytoplasm] + L-Arginine [periplasm]. Arginine/agmatine antiport (periplasm), encoded by adiC.
- Ornithine [cytoplasm] + L-Arginine [periplasm] -> L-Arginine [cytoplasm] + Ornithine [periplasm]. arginine/ornithine antiporter (periplasm), encoded by ydgI.
- L-Arginine [cytoplasm] + H+ [periplasm] -> H+ [cytoplasm] + L-Arginine [periplasm]. L-arginine transport out via proton antiport (cytoplasm to periplasm), encoded by argO.
- ATP [cytoplasm] + H2O [cytoplasm] + L-Arginine [periplasm] -> ADP [cytoplasm] + L-Arginine [cytoplasm] + H+ [cytoplasm] + Phosphate [cytoplasm]. L-arginine transport via ABC system (periplasm) (EC 3.6.3.21), encoded by (argT and hisM and hisP and hisQ) or (artI and artJ and artM and artP and artQ).
- L-Arginine [cytoplasm] + Ornithine [periplasm] -> Ornithine [cytoplasm] + L-Arginine [periplasm]. arginine/ornithine antiporter (periplasm), encoded by ydgI.
- Ornithine [cytoplasm] + Putrescine [periplasm] -> Putrescine [cytoplasm] + Ornithine [periplasm]. putrescine/ornithine antiporter (periplasm), encoded by potE.
- ATP [cytoplasm] + H2O [cytoplasm] + Ornithine [periplasm] -> ADP [cytoplasm] + H+ [cytoplasm] + Ornithine [cytoplasm] + Phosphate [cytoplasm]. ornithine transport via ABC system (periplasm) (EC 3.6.3.21), encoded by argT and hisM and hisP and hisQ.
- Putrescine [cytoplasm] + Ornithine [periplasm] -> Ornithine [cytoplasm] + Putrescine [periplasm]. putrescine/ornithine antiporter (periplasm), encoded by potE.
- ATP [cytoplasm] + H2O [cytoplasm] + Putrescine [periplasm] -> ADP [cytoplasm] + H+ [cytoplasm] + Phosphate [cytoplasm] + Putrescine [cytoplasm]. putrescine transport via ABC system (periplasm) (EC 3.6.3.31), encoded by (potF and potG and potH and potI) or (potA and potB and potC and potD) or (ydcS and ydcT and ydcU and ydcV).